One subsystem of Path2Models BMID000000140373, a genome-scale metabolic model of Thermoplasma acidophilum (strain ATCC 25905 / DSM 1728 / JCM 9062 / NBRC 15155 / AMRC-C165): 1 reaction and 1 gene.
The model assigns no subsystems; reactions are grouped by the KEGG pathway of their KEGG reaction, so a group may be only a fragment of its pathway. Arrows are two-way because the pipeline did not curate directions.

1. (5-Glutamyl)-peptide:amino-acid 5-glutamyltransferase, EC 2.3.2.2
   H(+) + an L-amino acid + leukotriene C4 <-> 5-L-glutamyl amino acid + leukotriene D4  (intracellular)
   Genes: Ta0994

Subsystem: Arachidonic acid metabolism